Folate Metabolism in an organism or community that the file does not name
Subsystem of P3_A8 (Mvgnu/glyclact), a genome-scale metabolic model of an organism or community that the file does not name. It holds 13 reactions and 16 genes.
The model file names no subsystems; reactions are grouped by the subsystem or pathway that their identifiers have in BiGG, VMH, KEGG or MetaCyc, so a group may be only a fragment of its pathway.

- 2-Amino-4-hydroxy-6-(erythro-1,2,3-trihydroxypropyl)dihydropteridine triphosphate + 3 H2O -> Dihydroneopterin + 2 H+ + 3 Phosphate in the cytosol. Alkaline phosphatase  Dihydroneopterin (EC 3.1.3.1), encoded by LAMEPOGC_02239 or LAMEPOGC_04061. KEGG R04620; MetaNetX MNXR139295.
- Folate + NADPH + H+ -> 7,8-Dihydrofolate + NADP+ in the cytosol. Folate reductase (EC 1.5.1.3), encoded by LAMEPOGC_01038. Rhea 31103, 31104; KEGG R02236; MetaNetX MNXR97400.
- Glycolaldehyde + H2O + NAD+ -> Glycolate + 2 H+ + NADH in the cytosol. Glycolaldehyde dehydrogenase (EC 1.2.1.21), encoded by LAMEPOGC_00990 or LAMEPOGC_03402. Rhea 20001, 20002; KEGG R01333; MetaNetX MNXR100060.
- 2 Amino 4 hydroxy 6 hydroxymethyl 7 8 dihydropteridine + ATP -> 2 Amino 4 hydroxy 6 hydroxymethyl 7 8 dihydropteridine diphosphate + AMP + H+ in the cytosol. 2-amino-4-hydroxy-6-hydroxymethyldihydropteridine diphosphokinase, encoded by LAMEPOGC_05772. MetaNetX MNXR138523.
- 2 Amino 4 hydroxy 6 hydroxymethyl 7 8 dihydropteridine diphosphate + 4-Aminobenzoate -> Dihydropteroate + Diphosphate in the cytosol. Dihydropteroate synthase (EC 2.5.1.15), encoded by LAMEPOGC_05770. MetaNetX MNXR143108.
- 5-Formyltetrahydrofolate + ATP -> ADP + 5,10-Methenyltetrahydrofolate + Phosphate in the cytosol. 5 formethyltetrahydrofolate cyclo ligase (EC 6.3.3.2), encoded by LAMEPOGC_01778. Rhea 10488, 10489; KEGG R02301; MetaNetX MNXR99668.
- H2O + 5,10-Methenyltetrahydrofolate <-> 10-Formyltetrahydrofolate + H+ in the cytosol. Methenyltetrahydrofolate cyclohydrolase (EC 1.5.1.15, 3.5.4.9), encoded by LAMEPOGC_04499. Rhea 23700, 23701; KEGG R01655; MetaNetX MNXR101748.
- 10-Formyltetrahydrofolate + H2O -> Formate + H+ + 5,6,7,8-Tetrahydrofolate in the cytosol. Formyltetrahydrofolate deformylase (EC 3.5.1.10), encoded by LAMEPOGC_04804. Rhea 19833, 19834; KEGG R00944; MetaNetX MNXR99669.
- Glycine + NAD+ + 5,6,7,8-Tetrahydrofolate -> CO2 + 5,10-Methylenetetrahydrofolate + NADH + Ammonium in the cytosol. Glycine Cleavage System (EC 1.4.4.2, 1.8.1.4, 2.1.2.10), encoded by LAMEPOGC_05342 or (LAMEPOGC_05338 and LAMEPOGC_05339 and LAMEPOGC_05340). Rhea 27758, 27759; KEGG R01221; MetaNetX MNXR100330.
- 5,10-Methylenetetrahydrofolate + NADP+ <-> 5,10-Methenyltetrahydrofolate + NADPH in the cytosol. Methylenetetrahydrofolate dehydrogenase (NADP) (EC 1.5.1.5), encoded by LAMEPOGC_04499. Rhea 22812, 22813; KEGG R01220; MetaNetX MNXR101749.
- H2O + 5,10-Methenyltetrahydrofolate -> 5-Formyltetrahydrofolate + H+ in the cytosol. Tetrahydrofolate aminomethyltransferase (EC 2.1.2.10), no gene assigned. Rhea 34767, 34768; KEGG R02300; MetaNetX MNXR99614.
- 5,10-Methylenetetrahydrofolate + NAD+ -> 5,10-Methenyltetrahydrofolate + NADH in the cytosol. Methylenetetrahydrofolate dehydrogenase  NAD (EC 1.5.1.15), encoded by LAMEPOGC_03866. Rhea 22892, 22893; KEGG R01218; MetaNetX MNXR101750.
- 2 H+ + 5,10-Methylenetetrahydrofolate + NADPH -> 5-Methyltetrahydrofolate + NADP+ in the cytosol. 5 10 methylenetetrahydrofolatereductase  NADPH (EC 1.5.1.20), encoded by LAMEPOGC_02568. Rhea 19817, 19818; KEGG R01224; MetaNetX MNXR101752.

Genes: LAMEPOGC_02239, LAMEPOGC_04061, LAMEPOGC_05770, LAMEPOGC_01038, LAMEPOGC_01778, LAMEPOGC_04804, LAMEPOGC_00990, LAMEPOGC_03402, LAMEPOGC_05342, LAMEPOGC_05338, LAMEPOGC_05339, LAMEPOGC_05340, LAMEPOGC_05772, LAMEPOGC_04499, LAMEPOGC_03866, LAMEPOGC_02568